Transport, chloroplast in an organism or community that the file does not name
Subsystem of Model_iCZ946 (Fabian11lrg/CobraPy-Model-Photosynthesis), a genome-scale metabolic model of an organism or community that the file does not name. It holds 120 reactions and 44 genes.

reaction | equation | compartment | EC | gene rule | PMID
1ACPCth: 1-Aminocyclopropane-1-carboxylate transport, chloroplast | 1-Aminocyclopropane-1-carboxylate [cytoplasm] <=> 1-Aminocyclopropane-1-carboxylate [chloroplast] | several | - | - | -
23DHMBth: 2,3-Dihydroxy-3-methylbutanoate transport, chloroplast | (R)-2,3-Dihydroxy-3-methylbutanoate [cytoplasm] <=> (R)-2,3-Dihydroxy-3-methylbutanoate [chloroplast] | several | - | - | -
23DHMPth: 2,3-Dihydroxy-3-methylpentanoate transport, chloroplast | (R)-2,3-Dihydroxy-3-methylpentanoate [cytoplasm] <=> (R)-2,3-Dihydroxy-3-methylpentanoate [chloroplast] | several | - | - | -
2PGLYCth: 2-Phosphoglycolate transport via passive diffusion, chloroplast | 2-Phosphoglycolate [chloroplast] <=> 2-Phosphoglycolate [cytoplasm] | several | - | - | -
2PGth: glycerate transport, chloroplast | D-Glycerate 2-phosphate [cytoplasm] <=> D-Glycerate 2-phosphate [chloroplast] | several | - | - | -
3C3HMPth: 3-Carboxy-3-hydroxy-4-methylpentanoate transport, chloroplast | 3-Carboxy-3-hydroxy-4-methylpentanoate [cytoplasm] <=> 3-Carboxy-3-hydroxy-4-methylpentanoate [chloroplast] | several | - | - | -
3MOBth: 3-Methyl-2-oxobutanoate transport, chloroplast | 3-Methyl-2-oxobutanoate [cytoplasm] <=> 3-Methyl-2-oxobutanoate [chloroplast] | several | - | - | -
3PG(pi)thr: 3-Phospho-D-glycerate transport via triose phosphate translocator (from chloroplast) | 3-Phospho-D-glycerate [cytoplasm] + Phosphate [chloroplast] <=> 3-Phospho-D-glycerate [chloroplast] + Phosphate [cytoplasm] | several | - | maker_Scaffold_321-snap-gene-0.119 or maker_Scaffold_469-augustus-gene-0.50 or maker_Scaffold_807-augustus-gene-0.96 | -
4ABUTth: 4-aminobutanoate transport via diffusion, chloroplast | 4-Aminobutanoate [cytoplasm] <=> 4-Aminobutanoate [chloroplast] | several | - | - | -
4ABUTthi: Gamma-aminobutyric acid permease, chloroplast | 4-Aminobutanoate [cytoplasm] + H+ [cytoplasm] => 4-Aminobutanoate [chloroplast] + H+ [chloroplast] | several | - | - | -
5MTAth: 5-Methylthioadenosine transport via diffusion, chloroplast | 5-Methylthioadenosine [cytoplasm] <=> 5-Methylthioadenosine [chloroplast] | several | - | - | -
6PGLthr: 6-phospho-D-glucono-1,5-lactone transport via diffusion, chloroplast | 6-phospho-D-glucono-1,5-lactone [cytoplasm] <=> 6-phospho-D-glucono-1,5-lactone [chloroplast] | several | - | - | -
ACCOAth: Acetyl-CoA:CoA antiporter, chloroplast | Acetyl-CoA [cytoplasm] + CoA [chloroplast] <=> Acetyl-CoA [chloroplast] + CoA [cytoplasm] | several | - | maker_Scaffold_645-augustus-gene-0.44 | -
ACSERthi: efflux pump for O-acetylserine, chloroplast | O-Acetyl-L-serine [chloroplast] => O-Acetyl-L-serine [cytoplasm] | several | - | maker_Scaffold_1412-snap-gene-0.71 | -
ACth: acetate transport, chloroplast | Acetate [cytoplasm] <=> Acetate [chloroplast] | several | - | - | -
AIRth: AIR transport, chloroplast | 5-amino-1-(5-phospho-D-ribosyl)imidazole [cytoplasm] <=> 5-amino-1-(5-phospho-D-ribosyl)imidazole [chloroplast] + H+ [chloroplast] | several | - | - | -
AKG(na)th: 2-oxoglutarate transport to chloroplast by sodium-ion symport | 2-Oxoglutarate [cytoplasm] + Sodium [cytoplasm] <=> 2-Oxoglutarate [chloroplast] + Sodium [chloroplast] | several | - | - | -
AKGMALth: AKG/malate antiport | 2-Oxoglutarate [cytoplasm] + L-Malate [chloroplast] <=> 2-Oxoglutarate [chloroplast] + L-Malate [cytoplasm] | several | - | augustus_masked_Scaffold_1124-abinit-gene-0.6 or maker_Scaffold_1571-augustus-gene-0.54 | -
MAL(na)th: L-malate transport to chloroplast by sodium-ion symport | L-Malate [cytoplasm] + Sodium [cytoplasm] <=> L-Malate [chloroplast] + Sodium [chloroplast] | several | - | - | -
MALOAAth: malate/oxaloacetate shuttle, chloroplast | L-Malate [chloroplast] + Oxaloacetate [cytoplasm] => L-Malate [cytoplasm] + Oxaloacetate [chloroplast] | several | - | - | -
MALGLUth: malate/glutamate antiport | L-Glutamate [chloroplast] + L-Malate [cytoplasm] => L-Glutamate [cytoplasm] + L-Malate [chloroplast] | several | - | augustus_masked_Scaffold_1124-abinit-gene-0.6 or maker_Scaffold_1571-augustus-gene-0.54 | -
ALABth: beta-alanine transport, chloroplast | beta-Alanine [cytoplasm] <=> beta-Alanine [chloroplast] | several | - | - | -
AMETAMth: S-Adenosylmethioninamine transport via diffusion, chloroplast | S-Adenosylmethioninamine [cytoplasm] <=> S-Adenosylmethioninamine [chloroplast] | several | - | - | -
AMETt2h: S-Adenosyl-L-methionine reversible transport, chloroplast | S-Adenosyl-L-homocysteine [cytoplasm] + S-Adenosyl-L-methionine [chloroplast] <=> S-Adenosyl-L-homocysteine [chloroplast] + S-Adenosyl-L-methionine [cytoplasm] | several | - | maker_Scaffold_1611-augustus-gene-0.43 | -
AMPth: AMP transport, chloroplast | AMP [cytoplasm] <=> AMP [chloroplast] | several | - | - | -
ASPNA1th: Aspartate:Na+ symporter, chloroplast | L-Aspartate [cytoplasm] + Sodium [cytoplasm] <=> L-Aspartate [chloroplast] + Sodium [chloroplast] | several | - | - | -
ASPth: Amino acid transporter (asp-L), chloroplast | L-Aspartate [cytoplasm] + H+ [cytoplasm] <=> L-Aspartate [chloroplast] + H+ [chloroplast] | several | - | maker_Scaffold_313-snap-gene-0.153 | -
ASPSAth: aspartate semialdehyde transport, chloroplast | L-Aspartate 4-semialdehyde [cytoplasm] <=> L-Aspartate 4-semialdehyde [chloroplast] | several | - | - | -
ATP(3h)th: ADP/ATP transporter, chloroplast | ADP [cytoplasm] + ATP [chloroplast] + 3 H+ [cytoplasm] => ADP [chloroplast] + ATP [cytoplasm] + 3 H+ [chloroplast] | several | - | genemark_Scaffold_952-abinit-gene-0.19 or augustus_masked_Scaffold_285-abinit-gene-0.4 | -
CMPth: CMP transport via diffusion, chloroplast | CMP [cytoplasm] <=> CMP [chloroplast] | several | - | - | -
CO2th: CO2 chloroplast transport | CO2 [cytoplasm] => CO2 [chloroplast] | several | - | - | -
COAth: CoA transporter, chloroplast | CoA [cytoplasm] <=> CoA [chloroplast] | several | - | - | -
CTPth: CTP transport via diffusion, chloroplast | CTP [cytoplasm] <=> CTP [chloroplast] | several | - | - | -
CYSth: cysteine transport, chloroplast | L-Cysteine [cytoplasm] <=> L-Cysteine [chloroplast] | several | - | - | -
DHAP(pi)thr: Dihydroxyacetone phosphate transport via triose-phosphate translocator (from chloroplast) | Dihydroxyacetone phosphate [cytoplasm] + Phosphate [chloroplast] <=> Dihydroxyacetone phosphate [chloroplast] + Phosphate [cytoplasm] | several | - | maker_Scaffold_321-snap-gene-0.119 or maker_Scaffold_469-augustus-gene-0.50 or maker_Scaffold_807-augustus-gene-0.96 | -
DMPPth: dimethylallyl-diphosphate transport | Dimethylallyl diphosphate [chloroplast] <=> Dimethylallyl diphosphate [cytoplasm] | several | - | - | -
ETOHth: ethanol transport to chloroplast (diffusion) | Ethanol [cytoplasm] <=> Ethanol [chloroplast] | several | - | - | -
F6P(pi)thi: Fructose-6-phosphate transport via hexose-phosphate translocator, chloroplast | beta-D-Fructose 6-phosphate [chloroplast] + Phosphate [cytoplasm] => beta-D-Fructose 6-phosphate [cytoplasm] + Phosphate [chloroplast] | several | - | - | -
F6PBth: beta-fructose 6-phosphate transport, chloroplast | beta-D-Fructose 6-phosphate [chloroplast] => beta-D-Fructose 6-phosphate [cytoplasm] | several | - | - | -
FA160h: fatty acid transport (16:0) | Hexadecanoate (n-C16:0) [chloroplast] <=> Hexadecanoate (n-C16:0) [cytoplasm] | several | - | - | -
FA1619Zh: fatty acid transport (16:1(9Z)) | Hexadecenoate (16:1(9Z)) [chloroplast] <=> Hexadecenoate (16:1(9Z)) [cytoplasm] | several | - | - | -
FA180h: fatty acid transport (18:0) | octadecanoate (n-C18:0) [chloroplast] <=> octadecanoate (n-C18:0) [cytoplasm] | several | - | - | -
FA18111Zh: fatty acid transport (18:1(11Z)) | octadecenoate (18:1(11Z)) [chloroplast] <=> octadecenoate (18:1(11Z)) [cytoplasm] | several | - | - | -
FA1819Zh: fatty acid transport (18:1(9Z)) | octadecenoate (18:1(9Z)) [chloroplast] <=> octadecenoate (18:1(9Z)) [cytoplasm] | several | - | - | -
FADH2th: FADH2 transport, chloroplast | FADH2 [cytoplasm] <=> FADH2 [chloroplast] | several | - | - | -
FADth: FAD transport by free diffusion, chloroplast | FAD [chloroplast] => FAD [cytoplasm] | several | - | - | -
FE2th: ferrous iron transport, chloroplast | Fe2+ [cytoplasm] => Fe2+ [chloroplast] | several | - | maker_Scaffold_2217-augustus-gene-0.12 or maker_Scaffold_225-augustus-gene-0.204 or maker_Scaffold_1709-augustus-gene-0.27 or maker_Scaffold_336-snap-gene-0.66 | -
FE3abch: ferric iron transport (ABC-type), chloroplast | ATP [cytoplasm] + Fe3+ [cytoplasm] + H2O [cytoplasm] => ADP [cytoplasm] + Fe3+ [chloroplast] + H+ [cytoplasm] + Phosphate [cytoplasm] | several | 3.6.3.30 | genemark_Scaffold_1758-abinit-gene-0.4 and maker_Scaffold_325-snap-gene-0.220 | -
FORthi: formate transport out via proton symport, chloroplast | Formate [chloroplast] + H+ [chloroplast] => Formate [cytoplasm] + H+ [cytoplasm] | several | - | maker_Scaffold_134-augustus-gene-0.162 | -
FRDPth: farnesyl pyrophosphate transport | trans,trans-Farnesyl diphosphate [chloroplast] <=> trans,trans-Farnesyl diphosphate [cytoplasm] | several | - | - | -
G1P(pi)th: Glucose 1-phosphate:pi antiporter, chloroplast | D-Glucose 1-phosphate [cytoplasm] + Phosphate [chloroplast] <=> D-Glucose 1-phosphate [chloroplast] + Phosphate [cytoplasm] | several | - | maker_Scaffold_321-snap-gene-0.119 or maker_Scaffold_469-augustus-gene-0.50 or maker_Scaffold_807-augustus-gene-0.96 | -
G3P(pi)thr: Glyceraldehyde 3-phosphate transport via triose-phosphate translocator (from chloroplast) | D-glyceraldehyde 3-phosphate [cytoplasm] + Phosphate [chloroplast] <=> D-glyceraldehyde 3-phosphate [chloroplast] + Phosphate [cytoplasm] | several | - | maker_Scaffold_321-snap-gene-0.119 or maker_Scaffold_469-augustus-gene-0.50 or maker_Scaffold_807-augustus-gene-0.96 | -
G6PA(pi)th: alpha-glucose 6-phosphate:pi antiporter, chloroplast | alpha-D-glucose 6 phosphate [cytoplasm] + Phosphate [chloroplast] <=> alpha-D-glucose 6 phosphate [chloroplast] + Phosphate [cytoplasm] | several | - | maker_Scaffold_321-snap-gene-0.119 or maker_Scaffold_469-augustus-gene-0.50 or maker_Scaffold_807-augustus-gene-0.96 | -
G6PB(pi)th: beta-glucose 6-phosphate:pi antiporter, chloroplast | beta-D-glucose 6-phosphate [cytoplasm] + Phosphate [chloroplast] <=> beta-D-glucose 6-phosphate [chloroplast] + Phosphate [cytoplasm] | several | - | maker_Scaffold_321-snap-gene-0.119 or maker_Scaffold_469-augustus-gene-0.50 or maker_Scaffold_807-augustus-gene-0.96 | -
GALth: Galactose:H+ symporter, chloroplast | D-Galactose [cytoplasm] + H+ [cytoplasm] <=> D-Galactose [chloroplast] + H+ [chloroplast] | several | - | genemark_Scaffold_435-abinit-gene-0.33 | -
GLNth: Vacuolar amino acid transporter (gln-L), chloroplast | L-Glutamine [cytoplasm] + H+ [cytoplasm] <=> L-Glutamine [chloroplast] + H+ [chloroplast] | several | - | genemark_Scaffold_637-abinit-gene-0.24 | -
GLU4ABUTthi: Glutamate:gamma-aminobutyrate antiporter, chloroplast irreversible | 4-Aminobutanoate [cytoplasm] + L-Glutamate [chloroplast] => 4-Aminobutanoate [chloroplast] + L-Glutamate [cytoplasm] | several | - | maker_Scaffold_97-snap-gene-0.144 or maker_Scaffold_361-snap-gene-0.76 | -
GLUNA1th: Glutamate:Na+ symporter, chloroplast | L-Glutamate [chloroplast] + Sodium [chloroplast] => L-Glutamate [cytoplasm] + Sodium [cytoplasm] | several | - | maker_Scaffold_97-snap-gene-0.144 or maker_Scaffold_361-snap-gene-0.76 | -
GLUth: Amino acid transporter (glu-L), chloroplast | L-Glutamate [chloroplast] + H+ [chloroplast] => L-Glutamate [cytoplasm] + H+ [cytoplasm] | several | - | maker_Scaffold_313-snap-gene-0.153 | -
GLYC3Pth: glycerol 3-phosphate transport (chloroplast) | Glycerol 3-phosphate [chloroplast] => Glycerol 3-phosphate [cytoplasm] | several | - | genemark_Scaffold_187-abinit-gene-0.13 | -
GLYCLTth: glycolate transport, chloroplast | Glycolate [cytoplasm] <=> Glycolate [chloroplast] | several | - | - | -
GLYCth: Glycerol:H+ symporter, chloroplast | Glycerol [cytoplasm] + H+ [cytoplasm] <=> Glycerol [chloroplast] + H+ [chloroplast] | several | - | - | -
GLYNA1th: Neutral amino acid transporter (gly), chloroplast | Glycine [cytoplasm] + Sodium [cytoplasm] <=> Glycine [chloroplast] + Sodium [chloroplast] | several | - | genemark_Scaffold_243-abinit-gene-0.28 | -
GLYth: Amino acid transporter (gly), chloroplast | Glycine [cytoplasm] + H+ [cytoplasm] <=> Glycine [chloroplast] + H+ [chloroplast] | several | - | maker_Scaffold_97-snap-gene-0.144 | -
GRDPth: geranyl pyrophosphate transport | Geranyl diphosphate [chloroplast] <=> Geranyl diphosphate [cytoplasm] | several | - | - | -
H2Oth: H2O transport, chloroplast | H2O [chloroplast] => H2O [cytoplasm] | several | - | maker_Scaffold_899-augustus-gene-0.126 | -
H2th: hydrogen transport, chloroplast | H2 [cytoplasm] <=> H2 [chloroplast] | several | - | - | -
HCO3(h)thi: hco3 transport, chloroplast | H+ [cytoplasm] + Bicarbonate [cytoplasm] => H+ [chloroplast] + Bicarbonate [chloroplast] | several | - | - | -
HCYSth: homocysteine transport, chloropalst | L-Homocysteine [cytoplasm] <=> L-Homocysteine [chloroplast] | several | - | - | -
HGENTISth: homogentisate transport | Homogentisate [cytoplasm] <=> Homogentisate [chloroplast] | several | - | - | -
HISth: Amino acid transporter (his-L), chloroplast | H+ [cytoplasm] + L-Histidine [cytoplasm] <=> H+ [chloroplast] + L-Histidine [chloroplast] | several | - | maker_Scaffold_97-snap-gene-0.144 | -
ILEth: Vacuolar amino acid transporter (ile-L), chloroplast | H+ [cytoplasm] + L-Isoleucine [cytoplasm] <=> H+ [chloroplast] + L-Isoleucine [chloroplast] | several | - | genemark_Scaffold_637-abinit-gene-0.24 | -
IMPth: IMP transport, chloroplast | IMP [cytoplasm] <=> IMP [chloroplast] | several | - | - | -
IPDPth: isopentenyl-diphosphate transport | Isopentenyl diphosphate [chloroplast] <=> Isopentenyl diphosphate [cytoplasm] | several | - | - | -
LEUth: Vacuolar amino acid transporter (leu-L), chloroplast | H+ [cytoplasm] + L-Leucine [cytoplasm] <=> H+ [chloroplast] + L-Leucine [chloroplast] | several | - | genemark_Scaffold_637-abinit-gene-0.24 | -
LNLCth: linoleic acid transport, chloroplast | linoleic acid (all cis C18:2) n-6 [cytoplasm] <=> linoleic acid (all cis C18:2) n-6 [chloroplast] | several | - | genemark_Scaffold_1057-abinit-gene-0.17 | -
MANth: mannose transport, chloroplast | D-Mannose [cytoplasm] <=> D-Mannose [chloroplast] | several | - | - | -
METHFth: 5,10-Methenyltetrahydrofolate uptake carrier, chloroplast | H+ [cytoplasm] + 5,10-Methenyltetrahydrofolate [cytoplasm] <=> H+ [chloroplast] + 5,10-Methenyltetrahydrofolate [chloroplast] | several | - | maker_Scaffold_300-augustus-gene-0.50 | -
MG2th: Divalent cation (Mg2+) transport system, chloroplast | Magnesium [cytoplasm] <=> Magnesium [chloroplast] | several | - | - | -
NA1ATPaseh: Na+-translocating F-type ATPase, chloroplast | ATP [chloroplast] + H2O [chloroplast] + Sodium [chloroplast] => ADP [chloroplast] + H+ [chloroplast] + Sodium [cytoplasm] + Phosphate [chloroplast] | several | 3.6.3.15, 3.6.3.7 | maker_Scaffold_930-augustus-gene-0.14 | -
NA1Hth: Na+/H+ antiporter, chloroplast | H+ [chloroplast] + Sodium [cytoplasm] <=> H+ [cytoplasm] + Sodium [chloroplast] | several | - | maker_Scaffold_208-augustus-gene-0.149 | -
NA1th: Voltage-sensitive Na+ channel, chloroplast | Sodium [cytoplasm] <=> Sodium [chloroplast] | several | - | maker_Scaffold_141-augustus-gene-0.146 | -
NADHth: nadh transport, chloroplast | NADH [cytoplasm] <=> NADH [chloroplast] | several | - | - | -
NADPHth: NADPH transport | NADPH [chloroplast] => NADPH [cytoplasm] | several | - | - | -
NADPth: NADP transport  by free diffusion, chloroplast | NADP+ [cytoplasm] <=> NADP+ [chloroplast] | several | - | - | -
NADth: nad transport, chloroplast | NAD+ [cytoplasm] => NAD+ [chloroplast] | several | - | - | -
NH4th: ammonia transport, chloroplast | H+ [cytoplasm] + Ammonium [cytoplasm] <=> H+ [chloroplast] + Ammonium [chloroplast] | several | - | - | -
NO2th: nitrite transport, chloroplast | Nitrite [cytoplasm] <=> Nitrite [chloroplast] | several | - | maker_Scaffold_390-augustus-gene-0.114 | -
O2thr: O2 transport (diffusion), chloroplast | O2 [cytoplasm] <=> O2 [chloroplast] | several | - | - | -
PAPSPAPthr: PAPS:PAP antiporter, chloroplast | Adenosine 3',5'-bisphosphate [cytoplasm] + 3'-Phosphoadenylyl sulfate [chloroplast] <=> Adenosine 3',5'-bisphosphate [chloroplast] + 3'-Phosphoadenylyl sulfate [cytoplasm] | several | - | augustus_masked_Scaffold_1290-abinit-gene-0.1 or maker_Scaffold_807-augustus-gene-0.100 | -
PEPPIth: Phosphoenolpyruvate:Pi antiporter, chloroplast | Phosphoenolpyruvate [cytoplasm] + Phosphate [chloroplast] => Phosphoenolpyruvate [chloroplast] + Phosphate [cytoplasm] | several | - | maker_Scaffold_469-augustus-gene-0.50 or maker_Scaffold_807-augustus-gene-0.96 | -
PHEMEth: protoheme transport (chloroplast) | Protoheme [chloroplast] <=> Protoheme [cytoplasm] | several | - | - | -
PHEth: phenylalanine transport, chloroplast | L-Phenylalanine [cytoplasm] <=> L-Phenylalanine [chloroplast] | several | - | - | -
PINA1th: Pi:Na+ symporter, chloroplast | Sodium [chloroplast] + Phosphate [chloroplast] => Sodium [cytoplasm] + Phosphate [cytoplasm] | several | - | genemark_Scaffold_132-abinit-gene-0.10 or maker_Scaffold_210-snap-gene-0.15 | -
PMTCOAth: palmitoyl-CoA transport (chloroplast) | Palmitoyl-CoA (n-C16:0CoA) [cytoplasm] <=> Palmitoyl-CoA (n-C16:0CoA) [chloroplast] | several | - | - | -
PPAth: propanoate transport, chloroplast | Propionate (n-C3:0) [cytoplasm] <=> Propionate (n-C3:0) [chloroplast] | several | - | - | -
PPCOAth: propanoyl-CoA transport, chloroplast | Propanoyl-CoA [cytoplasm] <=> Propanoyl-CoA [chloroplast] | several | - | - | -
PPHNth: prephenate transport, chloroplast | Prephenate [cytoplasm] <=> Prephenate [chloroplast] | several | - | - | -
PPIth: PPI chloroplast transport | H+ [chloroplast] + Diphosphate [chloroplast] => Diphosphate [cytoplasm] | several | - | - | -
PTRCthr: putrecine:proton antiporter (reversible), chloroplast | H+ [chloroplast] + Putrescine [cytoplasm] <=> H+ [cytoplasm] + Putrescine [chloroplast] | several | - | maker_Scaffold_782-augustus-gene-0.24 or maker_Scaffold_234-augustus-gene-0.204 | -
PYRth: pyruvate transport by free diffusion, chloroplast | Pyruvate [cytoplasm] <=> Pyruvate [chloroplast] | several | - | - | -
R5Pth: Ribose 5-phosphate exchange, chloroplast | alpha-D-Ribose 5-phosphate [cytoplasm] <=> alpha-D-Ribose 5-phosphate [chloroplast] | several | - | - | -
RIBFLVth: riboflavin transport, chloroplast | Riboflavin [cytoplasm] <=> Riboflavin [chloroplast] | several | - | - | -
SERNA1th: Neutral amino acid transporter (ser-L), chloroplast | Sodium [cytoplasm] + L-Serine [cytoplasm] <=> Sodium [chloroplast] + L-Serine [chloroplast] | several | - | genemark_Scaffold_243-abinit-gene-0.28 | -
SERth: Amino acid transporter (ser-L), chloroplast | H+ [cytoplasm] + L-Serine [cytoplasm] <=> H+ [chloroplast] + L-Serine [chloroplast] | several | - | maker_Scaffold_97-snap-gene-0.144 | -
SO3t: sulfite tranport, chloroplast | HSO3 [cytoplasm] <=> HSO3 [chloroplast] | several | - | - | -
SQDG18111Z160th: sulfolipid transport (18:1(11Z)/16:0) | Sulfoquinovosyldiacylglycerol (1-(11Z)-octadecenoyl,2-hexadecanoyl, 18:1(11Z)/16:0) [chloroplast] <=> Sulfoquinovosyldiacylglycerol (1-(11Z)-octadecenoyl,2-hexadecanoyl, 18:1(11Z)/16:0) [cytoplasm] | several | - | - | -
SQDG1819Z160th: sulfolipid transport (18:1(9Z)/16:0) | Sulfoquinovosyldiacylglycerol (1-(9Z)-octadecenoyl,2-hexadecanoyl, 18:1(9Z)/16:0) [chloroplast] <=> Sulfoquinovosyldiacylglycerol (1-(9Z)-octadecenoyl,2-hexadecanoyl, 18:1(9Z)/16:0) [cytoplasm] | several | - | - | -
SUCFUMthr: succinate-fumarate antiport, chloroplast | Fumarate [chloroplast] + Succinate [cytoplasm] <=> Fumarate [cytoplasm] + Succinate [chloroplast] | several | - | - | -
THRNA1th: Neutral amino acid transporter (thr-L), chloroplast | Sodium [cytoplasm] + L-Threonine [cytoplasm] <=> Sodium [chloroplast] + L-Threonine [chloroplast] | several | - | genemark_Scaffold_243-abinit-gene-0.28 | -
THRth: Amino acid transporter (thr-L), chloroplast | H+ [cytoplasm] + L-Threonine [cytoplasm] <=> H+ [chloroplast] + L-Threonine [chloroplast] | several | - | maker_Scaffold_97-snap-gene-0.144 | -
TRPth: Tryptophan permease, chloroplast | H+ [cytoplasm] + L-Tryptophan [cytoplasm] <=> H+ [chloroplast] + L-Tryptophan [chloroplast] | several | - | genemark_Scaffold_637-abinit-gene-0.24 | -
TSULth: Thiosulfate porter, chloroplast | ATP [cytoplasm] + H2O [cytoplasm] + Thiosulfate [cytoplasm] => ADP [cytoplasm] + H+ [cytoplasm] + Phosphate [cytoplasm] + Thiosulfate [chloroplast] | several | 3.6.3.25 | genemark_Scaffold_1758-abinit-gene-0.4 and maker_Scaffold_325-snap-gene-0.220 | -
TYRth: Tyrosine permease, chloroplast | H+ [cytoplasm] + L-Tyrosine [cytoplasm] <=> H+ [chloroplast] + L-Tyrosine [chloroplast] | several | - | genemark_Scaffold_637-abinit-gene-0.24 | -
UDPGth: UDP-glucose antiporter, chloroplast | UDP [chloroplast] + UDP-glucose [cytoplasm] <=> UDP [cytoplasm] + UDP-glucose [chloroplast] | several | - | maker_Scaffold_1899-augustus-gene-0.9 | -
UDPth: UDP transport via diffusion, chloroplast | UDP [cytoplasm] <=> H+ [chloroplast] + UDP [chloroplast] | several | - | - | -
VALth: Amino acid transporter (val-L), chloroplast | H+ [cytoplasm] + L-Valine [cytoplasm] <=> H+ [chloroplast] + L-Valine [chloroplast] | several | - | maker_Scaffold_97-snap-gene-0.144 | -
GLCt2h: The glucose/fructose:H+ symporter, STP13 | alpha-D-glucose [cytoplasm] + H+ [cytoplasm] <=> alpha-D-glucose [chloroplast] + H+ [chloroplast] | several | - | maker_Scaffold_522-augustus-gene-0.35 or maker_Scaffold_128-snap-gene-0.153 or maker_Scaffold_872-augustus-gene-0.29 or maker_Scaffold_644-augustus-gene-0.82 or maker_Scaffold_479-augustus-gene-0.63 or maker_Scaffold_458-augustus-gene-0.106 | -
UDPGALth: UDP-galactose:UMP antiporter, chloroplast | UDP-galactose [cytoplasm] + UMP [chloroplast] <=> UDP-galactose [chloroplast] + UMP [cytoplasm] | several | - | maker_Scaffold_1899-augustus-gene-0.9 | -
UMPth: UMP transport via diffusion, chloroplast | UMP [cytoplasm] <=> H+ [chloroplast] + UMP [chloroplast] | several | - | - | -